ZS_bin_9_pep (JianfengLiu1/Biohydrogen_GEMs_iMeta): Metabolite Repair
Organism: an organism or community that the file does not name
8 reactions and 2 genes.
The model file names no subsystems; reactions are grouped by the subsystem or pathway that their identifiers have in BiGG, VMH, KEGG or MetaCyc, so a group may be only a fragment of its pathway.

1. NADH hydratase
   H2O + NADH → (R)-NADHX  (cytosol)
   Genes: ZS_bin_9_GM000211 (can also be spontaneous)

2. NADHX epimerase
   Adenosine 5'-(3-{5-[(2S)-5-carbamoyl-2-hydroxy-3,4-dihydropyridin-1-yl]-5-deoxy-?-D-ribofuranosyl} dihydrogen diphosphate) ⇌ (R)-NADHX  (cytosol)
   Genes: ZS_bin_9_GM000054

3. NADH hydratase
   H2O + NADH → Adenosine 5'-(3-{5-[(2S)-5-carbamoyl-2-hydroxy-3,4-dihydropyridin-1-yl]-5-deoxy-?-D-ribofuranosyl} dihydrogen diphosphate)  (cytosol)
   Genes: ZS_bin_9_GM000211 (can also be spontaneous)

4. NADHX dehydratase
   ADP + Adenosine 5'-(3-{5-[(2S)-5-carbamoyl-2-hydroxy-3,4-dihydropyridin-1-yl]-5-deoxy-?-D-ribofuranosyl} dihydrogen diphosphate) → AMP + H+ + NADH + Phosphate  (cytosol)
   Genes: ZS_bin_9_GM000054

5. NADPH hydratase
   H2O + NADPH → (R)-NADPHX  (cytosol)
   Genes: ZS_bin_9_GM000211 (can also be spontaneous)

6. NADPHX epimerase
   (R)-NADPHX ⇌ (S)-NADPHX  (cytosol)
   Genes: ZS_bin_9_GM000054

7. NADPHX dehydratase
   ADP + (S)-NADPHX → AMP + H+ + NADPH + Phosphate  (cytosol)
   Genes: ZS_bin_9_GM000054

8. NADPH hydratase
   H2O + NADPH → (S)-NADPHX  (cytosol)
   Genes: ZS_bin_9_GM000211 (can also be spontaneous)